Folate biosynthesis in an organism or community that the file does not name
Subsystem of GCF_964063355.1_Latilactobacillus_curvatus_CIRM-BIA2781_protein_gapfilled_noO2_appliedMedium (Shinzen31/content), a genome-scale metabolic model of an organism or community that the file does not name. It holds 6 reactions and 3 genes.
The model file names no subsystems; reactions are grouped by the subsystem or pathway that their identifiers have in BiGG, VMH, KEGG or MetaCyc, so a group may be only a fragment of its pathway.

1. 7,8-dihydropteroate:L-glutamate ligase (ADP-forming) (rxn01603_c0), EC 6.3.2.12, 6.3.2.17
   ATP + L-Glutamate + Dihydropteroate => ADP + Phosphate + H+ + Dihydrofolate  (cytosol)
   Genes: WP_004270682.1 and WP_004270682.1

2. 2,5-Diaminopyrimidine nucleoside triphosphate mutase (rxn03421_c0), EC 3.5.4.16
   2,5-Diaminopyrimidine nucleoside triphosphate <=> 2,5-Diamino-6-(5'-triphosphoryl-3',4'-trihydroxy-2'-oxopentyl)- amino-4-oxopyrimidine  (cytosol)
   Genes: WP_367369933.1

3. 2-Amino-4-hydroxy-6-(erythro-1,2,3-trihydroxypropyl) dihydropteridine triphosphate hydrolase (rxn03174_c0), EC 3.5.4.16
   2,5-Diamino-6-(5'-triphosphoryl-3',4'-trihydroxy-2'-oxopentyl)- amino-4-oxopyrimidine => 7,8-Dihydroneopterin 3'-triphosphate + H2O  (cytosol)
   Genes: WP_223315789.1

4. Tetrahydrofolyl-[Glu](n):L-glutamate gamma-ligase (ADP-forming) (rxn15454_c0), EC 6.3.2.17
   ATP + L-Glutamate <=> ADP + Phosphate + THF-L-glutamate  (cytosol)

5. tetrahydropteroyl-poly-gamma-glutamate gamma-glutamylhydrolase (rxn06628_c0), EC 3.4.19.9
   THF-L-glutamate <=> Tetrahydrofolate + Poly-L-glutamate  (cytosol)

6. Tetrahydrofolate:L-glutamate gamma-ligase (ADP-forming) (rxn00689_c0), EC 6.3.2.17
   ATP + L-Glutamate + Tetrahydrofolate => ADP + Phosphate + H+ + THF-L-glutamate  (cytosol)
   Genes: WP_004270682.1

Genes: WP_004270682.1, WP_367369933.1, WP_223315789.1